One subsystem of AGORA2 Acinetobacter baumannii WC A 92, a genome-scale metabolic model of Acinetobacter baumannii WC A 92, version 2.01: 34 reactions and 18 genes.

1. Ethanolamine ammonia-lyase, EC 4.3.1.7
   Ethanolamine => Acetaldehyde + Ammonium  (cytosol)
   Genes: ACINWCA92_RS17790 or ACINWCA92_RS17795

2. glucosamine-1-phosphate N-acetyltransferase, EC 2.3.1.157
   Acetyl-CoA + D-Glucosamine 1-phosphate => N-Acetyl-D-glucosamine 1-phosphate + CoA + H+  (cytosol)
   Genes: 903931.3.250_5_4.peg

3. glutamine synthetase (uaaAgld), EC 6.3.1.2
   ATP + Ammonium + Undecaprenyl-diphospho-N-acetylmuramoyl-(N-acetylglucosamine)-L-alanyl-D-glutamyl-L-lysyl-D-alanyl-D-alanine => ADP + H+ + phosphate + Undecaprenyl-diphospho-N-acetylmuramoyl-(N-acetylglucosamine)-L-alanyl-D-glutaminyl-L-lysyl-D-alanyl-D-alanine  (cytosol)
   Genes: ACINWCA92_RS16665

4. 3-hydroxybutyryl-CoA dehydrogenase, EC 1.1.1.157
   3-hydroxyadipyl-CoA + NAD+ => 2 H+ + NADH + 3-Oxoadipyl-CoA  (cytosol)

5. Hexadecanoyl(palmitoyl)-glycerol-3-phosphate O-acyltransferase
   Glycerol 3-phosphate + fa6coa,Iso-C16:0 CoA Isohexadecanoyl-CoA <=> 1-hexadecanoyl-sn-glycerol 3-phosphate + CoA  (cytosol)
   Genes: ACINWCA92_RS10095

6. phosphoglucosamine mutase, EC 5.4.2.10
   D-Glucosamine 1-phosphate <=> D-Glucosamine 6-phosphate  (cytosol)
   Genes: 903931.3.2721_3.peg

7. Polyglycerol-phosphate alpha-glucosyltransferase
   Prenol-45n teichoic acid + 45 UDPglucose <=> 45 H+ + Prenol-45n teichoic acid-glucose substituted + 45 UDP  (cytosol)
   Genes: ACINWCA92_RS21080

8. Stearoyl-glycerol-3-phosphate O-acyltransferase
   Glycerol 3-phosphate + Stearoyl-CoA (n-C18:0CoA) => 1-octadecanoyl-sn-glycerol 3-phosphate + CoA  (cytosol)
   Genes: ACINWCA92_RS10095

9. Tetradecanoyl-CoA(myristoyl)-glycerol-3-phosphate O-acyltransferase
   Glycerol 3-phosphate + Tetradecanoyl-CoA (n-C14:0CoA) <=> 1-tetradecanoyl-sn-glycerol 3-phosphate + CoA  (cytosol)
   Genes: ACINWCA92_RS10095

10. DTDP-4-Dehydrorhamnose 3, 5-Epimerase, EC 5.1.3.13
   dTDP-4-dehydro-6-deoxy-alpha-D-glucose(2-) => dTDP-4-dehydro-6-deoxy-L-mannose(2-)  (cytosol)

11. Myristoyl-lipoteichoic acid synthesis n=24 linked glucose substituted
   Myristoyllipoteichoic acid (n=24), linked, unsubstituted + 24 UDPglucose <=> 24 H+ + Myristoyllipoteichoic acid (n=24), linked, glucose substituted + 24 UDP  (cytosol)
   Genes: ACINWCA92_RS21080

12. Palmitoyl-lipoteichoic acid synthesis n=24 linked glucose substituted
   Palmitoyllipoteichoic acid (n=24), linked, unsubstituted + 24 UDPglucose <=> 24 H+ + Palmitoyllipoteichoic acid (n=24), linked, glucose substituted + 24 UDP  (cytosol)
   Genes: ACINWCA92_RS21080

13. Stearoyl-lipoteichoic acsd synthesis n=24 linked glucose substituted
   Stearoyllipoteichoic acid (n=24), linked, unsubstituted + 24 UDPglucose <=> 24 H+ + Stearoyllipoteichoic acid (n=24), linked, glucose substituted + 24 UDP  (cytosol)
   Genes: ACINWCA92_RS21080

14. Anteisopentadecanoyl-lipoteichoic acid synthesis n=24 linked glucose substituted
   Anteisopentadecanoyllipoteichoic acid (n=24), linked, unsubstituted + 24 UDPglucose <=> Anteisopentadecanoyllipoteichoic acid (n=24), linked, glucose substituted + 24 H+ + 24 UDP  (cytosol)
   Genes: ACINWCA92_RS21080

15. Anteisoheptadecanoyl-lipoteichoic acid synthesis n=24 linked glucose substituted
   Anteisoheptadecanoyllipoteichoic acid (n=24), linked, unsubstituted + 24 UDPglucose <=> Anteisoheptadecanoyllipoteichoic acid (n=24), linked, glucose substituted + 24 H+ + 24 UDP  (cytosol)
   Genes: ACINWCA92_RS21080

16. Isotetradecanoyl-lipoteichoic acid synthesis n=24 linked glucose substituted
   Isotetradecanoyllipoteichoic acid (n=24), linked, unsubstituted + 24 UDPglucose <=> 24 H+ + Isotetradecanoyllipoteichoic acid (n=24), linked, glucose substituted + 24 UDP  (cytosol)
   Genes: ACINWCA92_RS21080

17. Isopentadecanoyl-lipoteichoic acid synthesis n=24 linked glucose substituted
   Isopentadecanoyllipoteichoic acid (n=24), linked, unsubstituted + 24 UDPglucose <=> 24 H+ + Isopentadecanoyllipoteichoic acid (n=24), linked, glucose substituted + 24 UDP  (cytosol)
   Genes: ACINWCA92_RS21080

18. Isohexadecanoyl-lipoteichoic acid synthesis n=24 linked glucose substituted
   Isohexadecanoyllipoteichoic acid (n=24), linked, unsubstituted + 24 UDPglucose <=> 24 H+ + Isohexadecanoyllipoteichoic acid (n=24), linked, glucose substituted + 24 UDP  (cytosol)
   Genes: ACINWCA92_RS21080

19. Isoheptadecanoyl-lipoteichoic acid synthesis n=24 linked glucose substituted
   Isoheptadecanoyllipoteichoic acid (n=24), linked, unsubstituted + 24 UDPglucose <=> 24 H+ + Isoheptadecanoyllipoteichoic acid (n=24), linked, glucose substituted + 24 UDP  (cytosol)
   Genes: ACINWCA92_RS21080

20. UDP-N-acetylenolpyruvoylglucosamine reductase, EC 1.1.1.158
   H+ + NADPH + UDP-N-acetyl-3-O-(1-carboxyvinyl)-D-glucosamine => NADP+ + UDP-N-acetylmuramate  (cytosol)
   Genes: ACINWCA92_RS07185

21. UDP-N-acetylmuramoyl-L-alanine synthetase, EC 6.3.2.8
   L-alanine + ATP + UDP-N-acetylmuramate => ADP + H+ + phosphate + UDP-N-acetylmuramoyl-L-alanine  (cytosol)
   Genes: ACINWCA92_RS18240

22. UDP-N-acetylmuramoyl-L-alanyl-D-glutamate synthetase, EC 6.3.2.9
   ATP + D-Glutamate + UDP-N-acetylmuramoyl-L-alanine => ADP + H+ + phosphate + UDP-N-acetylmuramoyl-L-alanyl-D-glutamate  (cytosol)
   Genes: ACINWCA92_RS14100

23. UDP-N-acetylmuramoyl-L-alanyl-D-glutamyl-meso-2,6-diaminopimelate synthetase, EC 6.3.2.13
   meso-2,6-Diaminoheptanedioate + ATP + UDP-N-acetylmuramoyl-L-alanyl-D-glutamate => ADP + H+ + phosphate + UDP-N-acetylmuramoyl-L-alanyl-D-gamma-glutamyl-meso-2,6-diaminopimelate  (cytosol)
   Genes: ACINWCA92_RS21290

24. UDP-N-acetylmuramoyl-L-alanyl-D-glutamyl-meso-2,6-diaminopimeloyl-D-alanyl-D-alanine synthetase, EC 6.3.2.15
   D-Alanyl-D-alanine + ATP + UDP-N-acetylmuramoyl-L-alanyl-D-gamma-glutamyl-meso-2,6-diaminopimelate => ADP + H+ + phosphate + UDP-N-acetylmuramoyl-L-alanyl-D-glutamyl-meso-2,6-diaminopimeloyl-D-alanyl-D-alanine  (cytosol)

25. phospho-N-acetylmuramoyl-pentapeptide-transferase (meso-2,6-diaminopimelate), EC 2.7.8.13
   Undecaprenyl phosphate + UDP-N-acetylmuramoyl-L-alanyl-D-glutamyl-meso-2,6-diaminopimeloyl-D-alanyl-D-alanine => Undecaprenyl-diphospho-N-acetylmuramoyl-L-alanyl-D-glutamyl-meso-2,6-diaminopimeloyl-D-alanyl-D-alanine + UMP  (cytosol)
   Genes: ACINWCA92_RS21280

26. UDP-N-acetylglucosamine-N-acetylmuramyl-(pentapeptide)pyrophosphoryl-undecaprenol N-acetylglucosamine transferase, EC 2.4.1.227
   UDP-N-acetyl-alpha-D-glucosamine(2-) + Undecaprenyl-diphospho-N-acetylmuramoyl-L-alanyl-D-glutamyl-meso-2,6-diaminopimeloyl-D-alanyl-D-alanine => H+ + Undecaprenyl-diphospho-N-acetylmuramoyl-(N-acetylglucosamine)-L-ala-D-glu-meso-2,6-diaminopimeloyl-D-ala-D-ala + UDP  (cytosol)
   Genes: ACINWCA92_RS18245

27. glutamine synthetase (uaagmda), EC 6.3.1.2
   ATP + Ammonium + Undecaprenyl-diphospho-N-acetylmuramoyl-(N-acetylglucosamine)-L-ala-D-glu-meso-2,6-diaminopimeloyl-D-ala-D-ala => ADP + H+ + phosphate + Undecaprenyl-diphospho-N-acetylmuramoyl-(N-acetylglucosamine)-L-alanyl-D-glutaminyl-meso-2,6-diaminopimeloyl-D-alanyl-D-alanine  (cytosol)
   Genes: ACINWCA92_RS16665

28. Peptidoglycan subunit synthesis
   Peptidoglycan polymer (n-1 subunits) + H+ + Undecaprenyl-diphospho-N-acetylmuramoyl-(N-acetylglucosamine)-L-ala-D-glu-meso-2,6-diaminopimeloyl-D-ala-D-ala => Peptidoglycan polymer (n subunits) + CO2 + Undecaprenyl diphosphate  (cytosol)
   Genes: ACINWCA92_RS14845 or ACINWCA92_RS21265

29. undecaprenyl-diphosphatase, EC 3.6.1.27
   H2O + Undecaprenyl diphosphate => H+ + phosphate + Undecaprenyl phosphate  (cytosol)
   Genes: ACINWCA92_RS20480

30. phospho-N-acetylmuramoyl-pentapeptide-transferase (gamma-glutamate), EC 2.7.8.13
   UDP-N-acetylmuramoyl-L-alanyl-gamma-D-glutamyl-L-lysyl-D-alanyl-D-alanine + Undecaprenyl phosphate => Undecaprenyl-diphospho-N-acetylmuramoyl-L-alanyl-gamma-D-glutamyl-L-lysyl-D-alanyl-D-alanine + UMP  (cytosol)
   Genes: ACINWCA92_RS21280

31. UDP-N-acetylglucosamine-N-acetylmuramyl-(pentapeptide)pyrophosphoryl-undecaprenol N-acetylglucosamine transferase, EC 2.4.1.227
   Undecaprenyl-diphospho-N-acetylmuramoyl-L-alanyl-gamma-D-glutamyl-L-lysyl-D-alanyl-D-alanine + UDP-N-acetyl-alpha-D-glucosamine(2-) => H+ + Undecaprenyl-diphospho-N-acetylmuramoyl-(N-acetylglucosamine)-L-alanyl-gamma-D-glutamyl-L-lysyl-D-alanyl-D-alanine + UDP  (cytosol)
   Genes: ACINWCA92_RS18245

32. glutamine synthetase (uaaGgla), EC 6.3.1.2
   ATP + Ammonium + Undecaprenyl-diphospho-N-acetylmuramoyl-(N-acetylglucosamine)-L-alanyl-gamma-D-glutamyl-L-lysyl-D-alanyl-D-alanine => ADP + H+ + phosphate + Undecaprenyl-diphospho-N-acetylmuramoyl-(N-acetylglucosamine)-L-alanyl-D-isoglutaminyl-L-lysyl-D-alanyl-D-alanine  (cytosol)
   Genes: ACINWCA92_RS16665

33. Undecaprenyl diphosphate synthase, EC 2.5.1.31
   Farnesyl diphosphate + 8 Isopentenyl diphosphate => 8 Diphosphate + Undecaprenyl diphosphate  (cytosol)
   Genes: ACINWCA92_RS11015

34. URFGTT, EC 2.1.1.-
   2-Octaprenyl-6-methoxy-1,4-benzoquinone + S-Adenosyl-L-methionine => 2-Octaprenyl-3-methyl-6-methoxy-1,4-benzoquinone + S-Adenosyl-L-homocysteine + H+  (cytosol)
   Genes: 903931.3.1540_13.peg

Subsystem: Cell wall biosynthesis